One subsystem of AGORA2 Bifidobacterium animalis subsp lactis BS 01, a genome-scale metabolic model of Bifidobacterium animalis subsp lactis BS 01, version 2.01: 12 reactions and 20 genes.

1. 3-deoxy-D-arabino-heptulosonate 7-phosphate synthetase, EC 4.1.2.15
   D-Erythrose 4-phosphate + H2O + Phosphoenolpyruvate → 2-Dehydro-3-deoxy-D-arabino-heptonate 7-phosphate + phosphate  (cytosol)
   Genes: (FEM_RS01900 or FEM_RS01890) and unknown genes
   MetaNetX MNXR1486

2. 3-dehydroquinate synthase, EC 4.2.3.4
   2-Dehydro-3-deoxy-D-arabino-heptonate 7-phosphate → 3-Dehydroquinate + phosphate  (cytosol)
   Genes: WP_004217820.1 or FEM_RS04830
   MetaNetX MNXR1594

3. 3-dehydroquinate dehydratase, irreversible, EC 4.2.1.10
   3-Dehydroquinate → 3-Dehydroshikimate + H2O  (cytosol)
   Genes: FEM_RS04825 or WP_004217822.1
   MetaNetX MNXR55233

4. shikimate dehydrogenase, EC 1.1.1.25
   3-Dehydroshikimate + H+ + NADPH ⇌ NADP+ + Shikimate  (cytosol)
   Genes: FEM_RS04430 or WP_004217919.1
   MetaNetX MNXR55917

5. shikimate kinase, EC 2.7.1.71
   ATP + Shikimate → ADP + H+ + Shikimate 5-phosphate  (cytosol)
   Genes: 911598.3.978_1.peg
   MetaNetX MNXR4842

6. 3-phosphoshikimate 1-carboxyvinyltransferase, EC 2.5.1.19
   Phosphoenolpyruvate + Shikimate 5-phosphate ⇌ 5-O-(1-Carboxyvinyl)-3-phosphoshikimate + phosphate  (cytosol)
   Genes: 911598.3.1018_6.peg
   MetaNetX MNXR4464

7. chorismate synthase, EC 4.2.3.5
   5-O-(1-Carboxyvinyl)-3-phosphoshikimate → chorismate + phosphate  (cytosol)
   Genes: 911598.3.979.peg
   MetaNetX MNXR1160

8. chorismate mutase, EC 5.4.99.5
   chorismate → Prephenate  (cytosol)
   Genes: 911598.3.1502_10.peg
   MetaNetX MNXR1159

9. L-arogenate:2-oxoglutarate aminotransferase, EC 2.6.1.57
   L-Arogenate + Oxaloacetate ⇌ L-aspartate + Prephenate  (cytosol)
   Genes: 911598.3.1275_20.peg or 911598.3.1322_21.peg or 911598.3.1369_21.peg or 911598.3.306_21_16.peg or 911598.3.306_21_16.peg or 911598.3.360_21.peg
   MetaNetX MNXR8691

10. prephenate dehydratase, EC 4.2.1.51
   H+ + Prephenate → CO2 + H2O + keto-phenylpyruvate  (cytosol)
   Genes: 911598.3.1199_13.peg
   MetaNetX MNXR4404

11. Phenylalanine Transaminase, EC 2.6.1.1, 2.6.1.42, 2.6.1.5, 2.6.1.57, 2.6.1.58, 2.6.1.9
   2-Oxoglutarate + L-phenylalanine ⇌ L-glutamate + keto-phenylpyruvate  (cytosol)
   Genes: 911598.3.1275_20.peg or 911598.3.1322_21.peg or 911598.3.1369_21.peg or 911598.3.306_21_16.peg or 911598.3.306_21_16.peg or 911598.3.360_21.peg
   Rhea 25155; KEGG R00694; MetaNetX MNXR102631

12. L-Phenylalanine Carboxy-Lyase, EC 4.1.1.28, 4.1.1.53
   H+ + L-phenylalanine → CO2 + 2-phenylethanamine  (cytosol)
   Genes: FEM_RS00555 or WP_004219341.1
   Rhea 19720; KEGG R00699; MetaNetX MNXR102650

Genes: 911598.3.1502_10.peg, 911598.3.979.peg, FEM_RS01900, FEM_RS01890, WP_004217820.1, FEM_RS04830, FEM_RS04825, WP_004217822.1, 911598.3.1275_20.peg, 911598.3.1322_21.peg, 911598.3.1369_21.peg, 911598.3.306_21_16.peg, 911598.3.360_21.peg, FEM_RS00555, WP_004219341.1, 911598.3.1199_13.peg, 911598.3.1018_6.peg, FEM_RS04430, WP_004217919.1, 911598.3.978_1.peg

Subsystem: Phenylalanine metabolism